2576376.3 (emmamglass/PATHGENN), a genome-scale metabolic model of Streptococcus sp. 1643: subsystems with one or two reactions
The model file names no subsystems; reactions are grouped by the subsystem or pathway that their identifiers have in BiGG, VMH, KEGG or MetaCyc, so a group may be only a fragment of its pathway.
The model names genes by KEGG entries, such as strn:SNAG_0082. These are probably homologs, not this organism's own genes.

cyanate degradation
1. Carbonic acid hydro-lyase, EC 4.2.1.1
   H2CO3 + H+ <-> H2O + CO2  (cytosol)
   Genes: strn:SNAG_0082

cyclic 2,3-bisphosphoglycerate biosynthesis
1. 2-phosphoglycerate kinase, EC 2.7.2.-
   2-Phospho-D-glycerate + ATP <-> DPG + ADP + H+  (cytosol)
   Genes: cgw:UR58_C0001G0492

Arachidonic acid metabolism
1. Glutathione: 15-HPETE oxidoreductase, EC 1.11.1.9
   15(S)-HPETE + 2 GSH -> 15(S)-HETE + H2O + Oxidized glutathione  (cytosol)
   Genes: hnv:DDQ68_09285 or stv:V470_01465
2. Glutathione: 5-HPETE oxidoreductase, EC 1.11.1.9
   5(S)-HPETE + 2 GSH -> 5-HETE + H2O + Oxidized glutathione  (cytosol)
   Genes: hnv:DDQ68_09285 or stv:V470_01465

Lipoic acid metabolism
1. ATP:lipoate adenylyltransferase, EC 2.7.7.63
   (R)-Lipoic acid + ATP -> PPi + Lipoyl-AMP  (cytosol)
   Genes: sgw:D7D53_04185
2. rxn07585, EC 2.7.7.63
   Lipoyl-AMP + Apoprotein <-> Protein N6-(lipoyl)lysine + AMP + 2 H+  (cytosol)
   Genes: sgw:D7D53_04185

Aminoacyl-tRNA biosynthesis
1. Glu-Trna(Gln):L-Glutamine Amido-Ligase(Adp-Forming), EC 6.3.5.7
   L-Glutamine + Glu-tRNA(Gln) + H2O + ATP <-> Gln-tRNA(Gln) + ADP + Phosphate + L-Glutamate + H+  (cytosol)
   Genes: era:ERE_19120 or ere:EUBREC_1168 or strn:SNAG_1529 or std:SPPN_02730 or ert:EUR_22340 or strn:SNAG_1530
2. Asp-tRNA(Asn):L-glutamine amido-ligase (ADP-forming), EC 6.3.5.6
   Asn-tRNA(Asn) + ADP + Phosphate + L-Glutamate + 2 H+ <-> Asp-tRNA(Asn) + H2O + ATP + L-Glutamine  (cytosol)
   Genes: era:ERE_19120 or ere:EUBREC_1168 or strn:SNAG_1529 or std:SPPN_02730 or ert:EUR_22340 or strn:SNAG_1530

pyruvate fermentation to acetate and lactate I
1. Pyruvate Dehydrogenase, EC 1.2.1.-, 1.2.1.M10, 1.2.4.1
   NAD + CoA + Pyruvate <-> Acetyl-CoA + NADH + CO2  (cytosol)
   Genes: sor:SOR_0990 or sor:SOR_0987 or sgo:SGO_1132 or stv:V470_04570

superpathway of cytosolic glycolysis (plants), pyruvate dehydrogenase and TCA cycle
1. 2-Oxoglutarate dehydrogenase complex, EC 1.2.1.M9, 1.2.4.2, 1.8.1.4
   NAD + CoA + 2-Oxoglutarate <-> Succinyl-CoA + NADH + CO2  (cytosol)
   Genes: sor:SOR_0990

Steroid hormone biosynthesis
1. Estrone 3-sulfate sulfohydrolase, EC 3.1.6.1, 3.1.6.2
   Estrone 3-sulfate + H2O -> Estrone + Sulfate + H+  (cytosol)
   Genes: vir:X953_15095

Citrate cycle (TCA cycle)
1. Fumarate Hydratase, EC 4.2.1.2
   L-Malate <-> Fumarate + H2O  (cytosol)
   Genes: ccv:CCV52592_0433

Styrene degradation
1. Acrylamidase, EC 3.5.1.4
   Acrylamide + H2O -> Acrylate + NH3  (cytosol)
   Genes: fbt:D770_25305 or lagg:B0E33_10030 or vei:Veis_0353
2. rxn03704, EC 1.13.11.2
   3-Vinylcatechol + O2 -> 2-Hydroxy-6-oxoocta-2,4,7-trienoate + H+  (cytosol)
   Genes: sor:SOR_0064

beta-Alanine metabolism
1. 3-Hydroxypropionyl-CoA hydro-lyase, EC 4.2.1.116, 4.2.1.17
   3-Hydroxypropanoyl-CoA <-> Acrylyl-CoA + H2O  (cytosol)
   Genes: dex:HWD60_13890

unsaturated, even numbered fatty acid beta-oxidation
1. Atech2, EC 4.2.1.119, 4.2.1.17, 4.2.1.55
   3-Hydroxybutanoyl-CoA <-> H2O + Crotonyl-CoA  (cytosol)
   Genes: dex:HWD60_13890

glycerol degradation V
1. Phosphoenolpyruvate:glycerone phosphotransferase, EC 2.7.1.121
   Glycerone + Phosphoenolpyruvate -> Pyruvate + Glycerone-phosphate  (cytosol)
   Genes: mpro:BJP34_00205 or cai:Caci_1098

lactose degradation II
1. 3-Ketolactose Hydrolase, EC 3.2.1.23
   3-Ketolactose + H2O <-> 3-Keto-beta-D-galactose + beta-D-Glucose  (cytosol)
   Genes: sgo:SGO_1486 or sor:SOR_0699 or alus:STSP2_02529 or stv:V470_03170

Glycosphingolipid biosynthesis - ganglio series
1. N-Acetyl-D-galactosaminyl-(N-acetylneuraminyl)-D-galactosyl-D- glucosylceramide N-acetylhexosaminohydrolase, EC 3.2.1.52
   GM2 + H2O <-> N-Acetyl-beta-D-galactosamine + GM3  (cytosol)
   Genes: stv:V470_09445 or fbe:FF125_09250 or sgw:D7D53_08765 or koa:H3L93_07785

Biosynthesis of unsaturated fatty acids
1. rxn07573, EC 1.1.1.-
   3-Oxostearoyl-CoA + NADPH + H+ <-> 3-Hydroxystearoyl-CoA + NADP  (cytosol)
   Genes: sor:SOR_1603 or stv:V470_05625

Penicillin and cephalosporin biosynthesis
1. Cephalosporin-C acetylhdrolase, EC 3.1.1.41
   Cephalosporin C + H2O <-> Deacetylcephalosporin C + Acetate + H+  (cytosol)
   Genes: strn:SNAG_0541

Taurine and hypotaurine metabolism
1. Acetate Kinase (Ec:2.7.2.1), EC 2.7.2.15
   ATP + Acetate <-> ADP + Acetylphosphate  (cytosol)
   Genes: achr:C2U31_11105 or sor:SOR_0178
2. Acetyl-Coa:Phosphate Acetyltransferase, EC 2.3.1.8
   Phosphate + Acetyl-CoA <-> CoA + Acetylphosphate  (cytosol)
   Genes: stv:V470_04355

Butirosin and neomycin biosynthesis
1. FMNH2:NAD+ oxidoreductase, EC 1.5.1.-, 1.5.1.29, 1.5.1.39
   FMNH2 + NAD <-> FMN + NADH + H+  (cytosol)
   Genes: lga:LGAS_1750 or lpw:LpgJCM5343_16820 or ldb:Ldb2060
2. FMN reductase, EC 1.5.1.-, 1.5.1.29, 1.5.1.38
   NADPH + FMN + H+ <-> NADP + FMNH2  (cytosol)
   Genes: gfe:Gferi_23095

Naphthalene degradation
1. Alcohol:Nad+ Oxidoreductase, EC 1.1.1.1
   (2-Naphthyl)methanol + NAD <-> 2-Naphthaldehyde + NADH + H+  (cytosol)
   Genes: ene:ENT_01630 or sor:SOR_0187
2. 1-Hydroxymethylnaphthalene:Nad+ Oxidoreductase, EC 1.1.1.1
   1-Naphthalenemethanol + NAD <-> 1-Naphthaldehyde + NADH + H+  (cytosol)
   Genes: ene:ENT_01630 or sor:SOR_0187

Tyrosine metabolism
1. 3,4-Dihydroxyphenylglycolaldehyde Reductase, EC 1.1.1.1
   3,4-Dihydroxymandelaldehyde + NADH + H+ <-> 3,4-Dihydroxyphenylethyleneglycol + NAD  (cytosol)
   Genes: ene:ENT_01630 or sor:SOR_0187

Butanoate metabolism
1. butanal dehydrogenase, EC 1.2.1.10, 1.2.1.57, 1.2.1.87
   Butanal + NAD + CoA <-> Butyryl-CoA + NADH + H+  (cytosol)
   Genes: sor:SOR_0187
2. (S)-2-Hydroxy-2-Methyl-3-Oxobutanoate Carboxy-Lyase, EC 4.1.1.5
   H+ + (2S)-2-hydroxy-2-methyl-3-oxobutanoate -> (-)-acetoin + CO2  (cytosol)
   Genes: sor:SOR_0736

N-Glycan biosynthesis
1. GDPmannose:dolichyl-phosphate O-beta-D-mannosyltransferase, EC 2.4.1.83
   GDP-mannose + Dolichyl phosphate + H+ <-> Dolichyl phosphate D-mannose + GDP  (cytosol)
   Genes: fnu:FN1094 or mag:amb1082

molybdenum cofactor biosynthesis
1. Adenylyl-Molybdopterin:Molybdate Molybdate Transferase (Amp-Forming), EC 2.10.1.1
   Molybdate + 5'-O-{[({[(5aR,8R,9aR)-2-amino-4-oxo-6-sulfanyl-7-sulfido-3,5,5a,8,9a,10-hexahydro-4H-pyrano[3,2-g]pteridin-8-yl]methoxy}phosphinato)oxy]phosphinato}adenosine + H+ <-> Mo-molybdopterin + H2O + AMP  (cytosol)
   Genes: iva:Isova_2221 or aai:AARI_04680

base-degraded thiamine salvage
1. 4-amino-5-aminomethyl-2-methylpyrimidine aminohydrolase, EC 3.5.99.2
   NH3 + Toxopyrimidine -> (4-amino-2-methylpyrimidin-5-yl)methanaminium + H2O + H+  (cytosol)
   Genes: stv:V470_06830 or sor:SOR_1405

Polyketide sugar unit biosynthesis
1. S-Adenosyl-L-Methionine:Dtdp-3-Amino-3,4,6-Trideoxy-Alpha-D-Glucopyranose 3-N,N-Dimethyltransferase, EC 2.1.1.234
   dTDP-3-amino-3,4,6-trideoxy-alpha-D-glucose + 2 S-Adenosyl-L-methionine -> dTDP-alpha-D-desosamine + 2 S-Adenosyl-homocysteine + 2 H+  (cytosol)
   Genes: sen:SACE_0718

Cyanoamino acid metabolism
1. (R)-Prunasin beta-D-glucohydrolase, EC 3.2.1.118
   H2O + (R)-Prunasin <-> Mandelonitrile + ALPHA-D-GLUCOSE  (cytosol)
   Genes: now:GBF35_11770 or noa:BKM31_32915
2. amygdalin beta-glucosidase, EC 3.2.1.117
   (R)-Prunasin + ALPHA-D-GLUCOSE <-> (R)-Amygdalin + H2O  (cytosol)
   Genes: now:GBF35_11770 or noa:BKM31_32915

Phenylpropanoid biosynthesis
1. Beta-D-Glucosyl-2-Coumarinate Glucohydrolase, EC 3.2.1.21
   beta-D-Glucosyl-2-coumarinate + H2O <-> 2-Coumarinate + beta-D-Glucose  (cytosol)
   Genes: now:GBF35_11770 or noa:BKM31_32915
2. S-Adenosyl-L-Methionine:Caffeoyl-Coa 3-O-Methyltransferase, EC 2.1.1.104
   5-Hydroxyferuloyl-CoA + S-Adenosyl-L-methionine <-> Sinapoyl-CoA + S-Adenosyl-homocysteine + H+  (cytosol)
   Genes: bce:BC4378

Biotin metabolism
1. Biotin:CoA ligase (AMP-forming), EC 6.2.1.11, 6.3.4.10, 6.3.4.11
   BIOT + ATP -> Biotinyl-5-AMP + PPi  (cytosol)
   Genes: sor:SOR_0431 or wci:WS105_0555
2. Biotinyl-5'-AMP:apo-[carboxylase] ligase (AMP-forming), EC 6.3.4.10, 6.3.4.11, 6.3.4.15
   Apo-[carboxylase] + Biotinyl-5-AMP <-> AMP + 2 H+ + Holo-[carboxylase]  (cytosol)
   Genes: sor:SOR_0431 or wci:WS105_0555

Biosynthesis of ansamycins
1. 1-deoxy-1-imino-D-erythrose 4-phosphate synthase, EC 2.2.1.1
   Aminofructose 6-phosphate + ribose-5-phosphate <-> Iminoerythrose 4-phosphate + Sedoheptulose7-phosphate  (cytosol)
   Genes: strn:SNAG_0251 or apv:Apar_0129

Carbon fixation in photosynthetic organisms
1. Transketolase, Putative, EC 2.2.1.1
   D-fructose-6-phosphate + Glyceraldehyde3-phosphate <-> D-Xylulose5-phosphate + D-Erythrose4-phosphate  (cytosol)
   Genes: strn:SNAG_0251 or apv:Apar_0129
2. Sedoheptulose 1,7-Bisphosphate D-Glyceraldehyde-3-Phosphate-Lyase, EC 4.1.2.-, 4.1.2.13
   Glycerone-phosphate + D-Erythrose4-phosphate <-> Sedoheptulose 1,7-bisphosphate  (cytosol)
   Genes: sor:SOR_1434

Synthesis and degradation of ketone bodies
1. Hydroxymethylglutaryl Coa Synthase, Mitochondrial, EC 2.3.3.10, 4.1.3.5
   H2O + Acetyl-CoA + Acetoacetyl-CoA -> CoA + H+ + HMG-CoA  (cytosol)
   Genes: sor:SOR_1537

Biosynthesis of vancomycin group antibiotics
1. rxn04482
   (S)-4-Hydroxymandelate + FMN <-> 4-Hydroxybenzoylformate + FMNH2  (cytosol)
   Genes: mrm:A7982_09601

Caprolactam degradation
1. N-cyclohexylformamide hydro-lyase, EC 4.2.1.103
   N-Cyclohexylformamide + H+ <-> Cyclohexyl isocyanide + H2O  (cytosol)
   Genes: stra:ATM98_05325

superpathway of seleno-compound metabolism
1. O3-Acetyl-L-serine acetate-lyase (adding hydrogen sulfide), EC 2.5.1.47
   O-Acetyl-L-serine + Selenide <-> Acetate + Selenocysteine  (cytosol)
   Genes: stv:V470_09685

Lipopolysaccharide biosynthesis
1. Udp-2,3-Bis(3-Hydroxytetradecanoyl)Glucosamine:2,3-Bis-(3-Hydroxytetradecanoyl)-Alpha-D-Glucosaminyl-1-Phosphate 2,3-Bis(3-Hydroxytetradecanoyl)-Glucosaminyltransferase, EC 2.4.1.182
   UDP-2,3-bis(3-hydroxytetradecanoyl)glucosamine + Lipid X <-> Lipid A disaccharide + UDP  (cytosol)
   Genes: bacc:BRDCF_p905
2. CTP:3-deoxy-D-manno-octulosonate cytidylyltransferase, EC 2.7.7.38
   KDO + CTP -> CMP-KDO + PPi + H+  (cytosol)
   Genes: lyj:FKV23_08795

trehalose degradation I (low osmolarity)
1. R06113, EC 3.2.1.122, 3.2.1.93
   H2O + Trehalose 6-phosphate <-> beta-D-Glucose + beta-D-Glucose 6-phosphate  (cytosol)
   Genes: stv:V470_01525

S-methyl-5'-thioadenosine degradation III
1. S-Methyl-5'-Thioadenosine Amidohydrolase, EC 3.5.4.31
   H2O + H+ + 5-Methylthioadenosine <-> 5'-Deoxy-5'-methylthioinosine + NH3  (cytosol)
   Genes: stv:V470_03545

L-lysine biosynthesis I
1. L-Aspartate-4-Semialdehyde Hydro-Lyase (Adding Pyruvate And Cyclizing), EC 4.2.1.52
   Pyruvate + L-Aspartate4-semialdehyde -> Dihydrodipicolinate + 2 H2O + H+  (cytosol)

poly(ribitol phosphate) wall teichoic acid biosynthesis I (B. subtilis)
1. Udp-N-Acetyl-D-Mannosamine:N-Acetyl-Beta-D-Glucosaminyldiphosphoundecaprenol Beta-1,4-N-Acetylmannosaminyltransferase, EC 2.4.1.187
   Undecaprenyl diphospho N-acetyl-glucosamine + UDP-N-acetyl-D-mannosamine -> N-Acetyl-beta-D-mannosaminyl-1,4-N-acetyl-D- glucosaminyldiphosphoundecaprenol + UDP  (cytosol)

anaerobic aromatic compound degradation (Thauera aromatica)
1. phenol kinase
   Phosphate + Phenol -> H2O + Phenylphosphate  (cytosol)

Toluene degradation
1. 4-hydroxybenzaldehyde:NAD+ oxidoreductase, EC 1.2.1.28, 1.2.1.64
   p-Hydroxybenzaldehyde + H2O + NAD -> NADH + 2 H+ + 4-Hydroxybenzoate  (cytosol)

iron reduction and absorption
1. RXN-9458.ce
   2 Fe2+ [extracellular] -> 2 Fe2+ [cytosol]

enterobacterial common antigen biosynthesis
1. Udp-N-Acetyl-D-Glucosamine:Undecaprenyl-Phosphate N-Acetyl-D-Glucosamine Phosphotransferase, EC 2.7.8.33
   UDP-N-acetylglucosamine + Undecaprenylphosphate -> UMP + Undecaprenyl diphospho N-acetyl-glucosamine  (cytosol)

rubber biosynthesis
1. Farnesyl Diphosphate:Isopentenyl Diphosphate Farnesyl Cistransferase, EC 2.5.1.-
   Isopentenyldiphosphate + Farnesyldiphosphate -> trans,trans,cis-Geranylgeranyl diphosphate + PPi + H+  (cytosol)

C4 photosynthetic carbon assimilation cycle, NAD-ME type
1. L-alanine transport via diffusion (extracellular to periplasm)
   L-Alanine [extracellular] -> L-Alanine [cytosol]